One subsystem of SRR9220393.asm1 (Gibbons-Lab/2021_microbiome_course_data), a genome-scale metabolic model of an organism or community that the file does not name: 17 reactions and 14 genes.
The model file names no subsystems; reactions are grouped by the subsystem or pathway that their identifiers have in BiGG, VMH, KEGG or MetaCyc, so a group may be only a fragment of its pathway.

- H2O + NAD+ + Propanal -> 2 H+ + NADH + Propionate (n-C3:0) in the cytosol. Aldehyde dehydrogenase  propanal  NAD, encoded by k141_249_51. MetaNetX MNXR95751.
- Aminoacetaldehyde C2H5NO + H2O + NAD+ -> Glycine + 2 H+ + NADH in the cytosol. Aldehyde dehydrogenase  aminoacetaldehyde  NAD, encoded by k141_249_51. MetaNetX MNXR95752.
- H2O + NAD+ + Pentanal -> 2 H+ + NADH + Pentanoate in the cytosol. Aldehyde dehydrogenase  pentanal  NAD (EC 1.2.1.19, 1.2.1.24, 1.2.1.3), encoded by k141_249_51. MetaNetX MNXR95757.
- H2O + Hexanal + NAD+ -> 2 H+ + Hexanoate (n-C6:0) + NADH in the cytosol. Aldehyde dehydrogenase  hexanal  NAD (EC 1.2.1.3, 1.2.1.36, 1.2.1.48, 1.2.1.5), encoded by k141_249_51. MetaNetX MNXR95758.
- L-Arabinose + H+ + NADPH <-> L Arabinitol + NADP+ in the cytosol. Arabinose reductase (EC 1.1.1.2, 1.1.1.21), encoded by k141_114_24. MetaNetX MNXR95911.
- Cellobiose + H2O -> 2 D-Glucose in the extracellular space. Beta glucosidase  cellobiose (EC 3.2.1.21, 3.2.1.74), encoded by k141_115_24 or k141_61_55. KEGG R00306, R06104; MetaNetX MNXR96241.
- H2O + Alpha Methyl D glucoside -> D-Glucose + Methanol in the extracellular space. Beta glucosidase  methyl alpha D glucoside (EC 3.2.1.21), encoded by k141_61_55. MetaNetX MNXR142673.
- H2O + Beta Methylglucoside -> D-Glucose + Methanol in the extracellular space. Beta glucosidase (EC 3.2.1.21), encoded by k141_61_55. MetaNetX MNXR96248.
- D Galactarate -> 5 Dehydro 4 deoxy D glucarate + H2O in the cytosol. Galactarate dehydratase (EC 4.2.1.42), encoded by k141_201_30. Rhea 16005, 16006; KEGG R05608; MetaNetX MNXR99955.
- 5 Dehydro 4 deoxy D glucarate -> 2 Hydroxy 3 oxopropanoate + Pyruvate in the cytosol. 5 dehydro 4 deoxyglucarate aldolase (EC 4.1.2.20), no gene assigned. Rhea 27726, 27727; KEGG R02754; MetaNetX MNXR100219.
- (R)-Glycerate + NAD+ <-> 2 Hydroxy 3 oxopropanoate + H+ + NADH in the cytosol. 2 hydroxy 3 oxopropionate reductase  NAD (EC 1.1.1.60), encoded by k141_201_27. Rhea 18845, 18846; KEGG R01745; MetaNetX MNXR100682.
- D-Glucarate -> 5 Dehydro 4 deoxy D glucarate + H2O in the cytosol. Glucarate dehydratase (EC 4.2.1.40), encoded by k141_218_89. Rhea 14573, 14574; KEGG R02752; MetaNetX MNXR100220.
- 2 Glyoxylate + H+ -> 2 Hydroxy 3 oxopropanoate + CO2 in the cytosol. Glyoxalate carboligase (EC 4.1.1.47), encoded by k141_180_5. Rhea 10136, 10137; KEGG R00013; MetaNetX MNXR100303.
- 2-Inosose + ATP -> ADP + Dihydroxyacetone phosphate + 2 H+ + Malonate semialdehyde in the cytosol. Inositol catabolic reactions  lumped, encoded by k141_201_41. MetaNetX MNXR100843.
- Beta D glucose 6 phosphate <-> Beta D Glucose 1 phosphate in the cytosol. B phosphoglucomutase (EC 5.4.2.6), encoded by k141_130_42 or k141_249_63. Rhea 20113, 20114; KEGG R02728; MetaNetX MNXR102549.
- H2O + Salicin 6-phosphate -> 2 Hydroxymethyl phenol + D-Glucose 6-phosphate in the cytosol. Salicin 6 phosphate glucohydrolase (EC 3.2.1.86), encoded by k141_102_42 or k141_115_24 or k141_77_24 or (k141_102_42 and k141_115_24). MetaNetX MNXR95104.
- H+ + L-tartrate -> CO2 + (R)-Glycerate in the cytosol. Tartrate decarboxylase (EC 4.1.1.73), encoded by k141_102_107. Rhea 13317, 13318; KEGG R01751; MetaNetX MNXR104719.

Subsystem: Carbohydrates and related molecules